One subsystem of SRR22360824_bin.10 (ParkinsonLab/Chicken_microbiome), a genome-scale metabolic model of an organism or community that the file does not name: 3 reactions.

1. Acetate:CoA ligase (AMP-forming), EC 6.2.1.1
   ATP + CoA + Acetate → PPi + H+ + AMP + Acetyl-CoA  (cytosol)

2. ATP:acetate adenylyltransferase, EC 6.2.1.1
   ATP + Acetate → PPi + Acetyl adenylate  (cytosol)

3. acetyl adenylate:CoA acetyltransferase, EC 6.2.1.1
   CoA + Acetyl adenylate → H+ + AMP + Acetyl-CoA  (cytosol)

Subsystem: PWY-8328